One subsystem of Microcystis_aeruginosa_PCC_9717_net_KBase_model (jackmeersman/ComputationalBiologyResearch), a genome-scale metabolic model of Microcystis aeruginosa PCC 9717: 10 reactions and 6 genes.
The model file names no subsystems; reactions are grouped by the subsystem or pathway that their identifiers have in BiGG, VMH, KEGG or MetaCyc, so a group may be only a fragment of its pathway.

- H2O + Acetyl-CoA + 3-Methyl-2-oxobutanoate => CoA + H+ + 2-Isopropylmalate in the cytosol_0. acetyl CoA 3 methyl 2 oxobutanoate C acetyltransferase thioester hydrolysing carboxymethyl forming (EC 2.3.3.13, 4.1.3.12), encoded by kb|g.24957.CDS.415.
- 2-Isopropylmalate <=> H2O + 2-Isopropylmaleate in the cytosol_0. 2-Isopropylmalate hydro-lyase (EC 4.2.1.33), encoded by ((kb|g.24957.CDS.2576)) or ((kb|g.24957.CDS.1564)) or ((kb|g.24957.CDS.2576) and (kb|g.24957.CDS.1564)).
- 3-Isopropylmalate <=> H2O + 2-Isopropylmaleate in the cytosol_0. 3-Isopropylmalate hydro-lyase (EC 4.2.1.33), encoded by ((kb|g.24957.CDS.2576)) or ((kb|g.24957.CDS.1564)) or ((kb|g.24957.CDS.2576) and (kb|g.24957.CDS.1564)).
- 2-Aceto-2-hydroxybutanoate <=> (R)-3-Hydroxy-3-methyl-2-oxopentanoate in the cytosol_0. (S)-2-Aceto-2-hydroxybutanoate:NADP+ oxidoreductase (isomerizing) (EC 1.1.1.86, 5.4.99.3), encoded by ((kb|g.24957.CDS.271)) or ((kb|g.24957.CDS.271)).
- NADP + 2,3-Dihydroxy-3-methylvalerate <=> NADPH + H+ + (R)-3-Hydroxy-3-methyl-2-oxopentanoate in the cytosol_0. 2 3 Dihydroxy 3 methylpentanoate NADP oxidoreductase isomerizing (EC 1.1.1.86), encoded by ((kb|g.24957.CDS.271)) or ((kb|g.24957.CDS.271)).
- NAD + 3-Isopropylmalate <=> NADH + H+ + 2-isopropyl-3-oxosuccinate in the cytosol_0. 3-Isopropylmalate:NAD+ oxidoreductase (EC 1.1.1.85), encoded by ((kb|g.24957.CDS.5156)) or ((kb|g.24957.CDS.5156)).
- H+ + 2-isopropyl-3-oxosuccinate => CO2 + 4MOP in the cytosol_0. 2-Oxo-4-methyl-3-carboxypentanoate decarboxylation, encoded by kb|g.24957.CDS.5156.
- 2,3-Dihydroxy-3-methylvalerate => H2O + 3MOP in the cytosol_0. 2 3 Dihydroxy 3 methylpentanoate hydro lyase (EC 4.2.1.9), encoded by kb|g.24957.CDS.4146.
- NADH + CO2 + 2-Oxobutyrate <=> NAD + D-erythro-3-Methylmalate in the cytosol_0. 2R 3S 3 methylmalate NAD oxidoreductase (EC 1.1.1.85), encoded by kb|g.24957.CDS.5156.
- NADP + 2,3-Dihydroxy-isovalerate <=> NADPH + H+ + 2-Oxo-3-hydroxyisovalerate in the cytosol_0. 2 3 Dihydroxy 3 methylbutanoate NADP oxidoreductase isomerizing (EC 1.1.1.86), encoded by ((kb|g.24957.CDS.271)) or ((kb|g.24957.CDS.271)).

Genes: kb|g.24957.CDS.415, kb|g.24957.CDS.271, kb|g.24957.CDS.2576, kb|g.24957.CDS.1564, kb|g.24957.CDS.5156, kb|g.24957.CDS.4146

Subsystem: Valine, leucine and isoleucine biosynthesis